Valine, leucine and isoleucine degradation in Wolbachia pipientis wMel
Subsystem of Path2Models BMID000000141406, a genome-scale metabolic model of Wolbachia pipientis wMel. It holds 11 reactions and 13 genes.
The model assigns no subsystems; reactions are grouped by the KEGG pathway of their KEGG reaction, so a group may be only a fragment of its pathway. Arrows are two-way because the pipeline did not curate directions.

1. Propanoyl-CoA:carbon-dioxide ligase (ADP-forming), EC 6.4.1.3
   H(+) + (S)-methylmalonyl-CoA(5-) + ADP + phosphate <=> ATP + bicarbonate + propionyl-CoA(4-)  (intracellular)
   Genes: WD0433 or WD1157

2. (S)-3-Hydroxy-3-methylglutaryl-CoA hydro-lyase (trans-3-methylglutaconyl-CoA-forming), EC 4.2.1.18
   H2O + 3-methylglutaconyl-CoA <=> (3S)-3-hydroxy-3-methylglutaryl-CoA(5-)  (intracellular)

3. (S)-3-hydroxy-3-methylglutaryl-CoA acetoacetate-lyase (acetyl-CoA-forming), EC 4.1.3.4
   acetoacetate + acetyl-CoA(4-) <=> (3S)-3-hydroxy-3-methylglutaryl-CoA(5-)  (intracellular)
   Genes: MetaCyc_FBGN0031877_MONOMER

4. enzyme N6-(dihydrolipoyl)lysine:NAD+ oxidoreductase, EC 1.8.1.4
   H(+) + NADH(2-) + Enzyme N6-(lipoyl)lysine <=> dihydrolipoylprotein + NAD(+)  (intracellular)
   Genes: WD0325 or WD0751 or WD0544 or WD1309 or WD0416 or WD0473 or WD1177

5. (S)-2-methylbutanoyl-CoA:enzyme N6-(dihydrolipoyl)lysine S-(2-methylbutanoyl)transferase, EC 2.3.1.168
   dihydrolipoylprotein + 2-methylbutanoyl-CoA <=> CoA + [Dihydrolipoyllysine-residue (2-methylpropanoyl)transferase] S-(2-methylbutanoyl)dihydrolipoyllysine  (intracellular)
   Genes: WD0325 or WD0751

6. R07604, EC 1.2.4.4
   H(+) + [Dihydrolipoyllysine-residue (2-methylpropanoyl)transferase] S-(2-methylbutanoyl)dihydrolipoyllysine + Thiamine diphosphate <=> 2-Methyl-1-hydroxybutyl-TPP + Enzyme N6-(lipoyl)lysine  (intracellular)
   Genes: WD0325 or WD0751

7. R07603, EC 1.2.4.4
   2 H(+) + (S)-3-methyl-2-oxovalerate + Thiamine diphosphate <=> CO(2) + 2-Methyl-1-hydroxybutyl-TPP  (intracellular)
   Genes: WD0325 or WD0751

8. 3-Hydroxy-2-methylpropanoate:NAD+ oxidoreductase, EC 1.1.1.31, 1.1.1.35
   3-hydroxy-2-isobutyrate + NAD(+) <=> H(+) + NADH(2-) + (S)-methylmalonate semialdehyde  (intracellular)
   Genes: MetaCyc_FBGN0034390_MONOMER or MetaCyc_FBGN0043456_MONOMER

9. L-Valine:2-oxoglutarate aminotransferase, EC 2.6.1.42, 2.6.1.6
   3-methyl-2-oxobutanoate + L-glutamate <=> L-valine zwitterion + 2-oxoglutarate  (intracellular)
   Genes: MetaCyc_FBGN0030482_MONOMER

10. L-Isoleucine:2-oxoglutarate aminotransferase, EC 2.6.1.42, 2.6.1.67
   2-oxoglutarate + L-isoleucine zwitterion <=> (S)-3-methyl-2-oxovalerate + L-glutamate  (intracellular)
   Genes: MetaCyc_FBGN0030482_MONOMER

11. L-Leucine:2-oxoglutarate aminotransferase, EC 2.6.1.42, 2.6.1.6, 2.6.1.67
   4-methyl-2-oxopentanoate + L-glutamate <=> L-leucine zwitterion + 2-oxoglutarate  (intracellular)
   Genes: MetaCyc_FBGN0030482_MONOMER